Glycolysis / Gluconeogenesis in Streptococcus sp. HSISS2
Subsystem of 1316411.3 (emmamglass/Bacterial_Pathogens_GENRE_Database), a genome-scale metabolic model of Streptococcus sp. HSISS2. It holds 27 reactions and 51 genes.
The model file names no subsystems; reactions are grouped by the subsystem or pathway that their identifiers have in BiGG, VMH, KEGG or MetaCyc, so a group may be only a fragment of its pathway.
The model names genes by KEGG entries, such as seqi:A6J79_02320. These are probably homologs, not this organism's own genes.

1. ALCOHOL-DEHYDROG-RXN (rxn38034_c), EC 1.1.1.1, 1.1.1.71
   Ethanol + NAD <=> NADH + H+ + Acetaldehyde  (cytosol)
   Genes: seqi:A6J79_02320 or lfu:HR49_11570 or ssah:HSISS4_01053 or ssr:SALIVB_2019 or stl:stu0936 or stc:str0936

2. Protein-N(pai)-phosphohistidine:sugar N(pai)-phosphotransferase (rxn15363_c), EC 2.7.1.69
   Protein N-pros-phosphohistidine + ALPHA-D-GLUCOSE <=> 6-O-phosphonato-alpha-D-glucopyranose + Protein histidine  (cytosol)
   Genes: sie:SCIM_1566 or shu:SHYC_07375

3. Protein-N(pai)-phosphohistidine:sugar N(pai)-phosphotransferase (rxn06678_c), EC 2.7.1.69
   Salicin + Protein N-pros-phosphohistidine <=> Salicin-6P + Protein histidine  (cytosol)
   Genes: shu:SHYC_07375

4. Salicin 6-phosphate glucohydrolase (rxn03482_c), EC 3.2.1.86
   Salicin-6P + H2O <=> Saligenin + beta-D-Glucose 6-phosphate  (cytosol)
   Genes: ssr:SALIVB_1747 or seqi:A6J79_00955 or sof:NCTC11214_02786

5. Glucose-6-Phosphate Isomerase (rxn34220_c), EC 5.1.3.15, 5.3.1.9
   D-glucose-6-phosphate <=> beta-D-Glucose 6-phosphate  (cytosol)
   Genes: eio:H9L01_02140 or stf:Ssal_01987

6. Glucose-6-Phosphate Isomerase (rxn33486_c), EC 5.3.1.9
   beta-D-Glucose 6-phosphate <=> D-fructose-6-phosphate  (cytosol)
   Genes: eio:H9L01_02140 or stf:Ssal_01987

7. Glucokinase (rxn33404_c), EC 2.7.1.1, 2.7.1.2
   ATP + beta-D-Glucose <=> ADP + H+ + beta-D-Glucose 6-phosphate  (cytosol)
   Genes: strs:SSAL8618_04185 or lam:LA2_04665 or lcr:LCRIS_00900 or myl:C3E77_01360

8. Arbutin 6-phosphate glucohydrolase (rxn03481_c), EC 3.2.1.86
   Arbutin-6P + H2O <=> Quinol + beta-D-Glucose 6-phosphate  (cytosol)
   Genes: ssr:SALIVB_1747 or seqi:A6J79_00955 or sof:NCTC11214_02786

9. Protein-N(pai)-phosphohistidine:sugar N(pai)-phosphotransferase (rxn06860_c), EC 2.7.1.69
   Ursin + Protein N-pros-phosphohistidine <=> Arbutin-6P + Protein histidine  (cytosol)
   Genes: shu:SHYC_07375

10. RXN-6182 (rxn38399_c), EC 5.3.1.9
   6-O-phosphonato-alpha-D-glucopyranose <=> 6-O-phosphonato-beta-D-fructofuranose  (cytosol)
   Genes: eio:H9L01_02140 or stf:Ssal_01987

11. 6-phosphofructokinase (rxn38004_c), EC 2.7.1.11
   6-O-phosphonato-beta-D-fructofuranose + ATP <=> 1,6-di-O-phosphonato-beta-D-fructofuranose + ADP + H+  (cytosol)
   Genes: ssr:SALIVB_1192

12. 1,6-Diphosphofructose aldolase (rxn38097_c), EC 4.1.2.13
   1,6-di-O-phosphonato-beta-D-fructofuranose <=> Glycerone-phosphate + Glyceraldehyde3-phosphate  (cytosol)
   Genes: ssr:SALIVB_2030

13. Triosephosphate Isomerase (rxn33035_c), EC 5.3.1.1
   Glyceraldehyde3-phosphate <=> Glycerone-phosphate  (cytosol)
   Genes: ssr:SALIVB_1601 or stf:Ssal_01675

14. 3-phosphoglyceraldehyde dehydrogenase (rxn38113_c), EC 1.2.1.12, 1.2.1.59
   NAD + Phosphate + Glyceraldehyde3-phosphate <=> NADH + H+ + 1,3-Bisphospho-D-glycerate  (cytosol)
   Genes: ssr:SALIVB_1917

15. 3-PGK (rxn38257_c), EC 2.7.2.3
   ATP + 3-Phosphoglycerate <=> ADP + 1,3-Bisphospho-D-glycerate  (cytosol)
   Genes: ssr:SALIVB_1914 or dsd:GD606_04755

16. D-glyceraldehyde 3-phosphate:NADP+ oxidoreductase (rxn00779_c), EC 1.2.1.9
   H2O + NADP + Glyceraldehyde3-phosphate <=> NADPH + 2 H+ + 3-Phosphoglycerate  (cytosol)
   Genes: ssr:SALIVB_1283 or stc:str1263

17. 2-Phospho-D-glycerate 2,3-phosphomutase (rxn35234_c), EC 5.4.2.1, 5.4.2.11, 5.4.2.12
   3-Phosphoglycerate <=> 2-Phospho-D-glycerate  (cytosol)
   Genes: ssa:SSA_0688 or ssah:HSISS4_00897 or seqi:A6J79_07920

18. 14-3-2-protein (rxn37953_c), EC 4.2.1.11
   2-Phospho-D-glycerate <=> H2O + Phosphoenolpyruvate  (cytosol)
   Genes: seqi:A6J79_06150

19. ATP:pyruvate 2-O-phosphotransferase (rxn35242_c), EC 2.7.1.40
   ADP + Phosphoenolpyruvate + H+ <=> ATP + Pyruvate  (cytosol)
   Genes: ssr:SALIVB_1191

20. pyruvate dehydrogenase E1 component alpha subunit (rxn31361_c), EC 1.2.4.1, 2.2.1.6, 4.1.1.1
   Pyruvate + TPP + H+ => 2-Hydroxyethyl-ThPP + CO2  (cytosol)
   Genes: salt:AO058_01055 or ssah:HSISS4_01774 or stf:Ssal_01037 or seqi:A6J79_08000 or stc:str1051 or ssah:HSISS4_00911 or strs:SSAL8618_05735 or ppd:Ppro_1027 or stj:SALIVA_1941

21. 2-(alpha-Hydroxyethyl)thiamine diphosphate:lipoamide (rxn34254_c), EC 1.2.4.1
   Lipoamide + 2-Hydroxyethyl-ThPP <=> TPP + S-Acetyldihydrolipoamide  (cytosol)
   Genes: salt:AO058_01055 or seqi:A6J79_08000 or stc:str1051 or ssah:HSISS4_00911 or ppd:Ppro_1027

22. DIHYDLIPACETRANS-RXN (rxn38077_c), EC 2.3.1.12
   Dihydrolipoamide + Acetyl-CoA <=> CoA + S-Acetyldihydrolipoamide  (cytosol)
   Genes: ssah:HSISS4_00913 or stj:SALIVA_0699

23. (S)-Lactate:NAD+ oxidoreductase (rxn34240_c), EC 1.1.1.27
   L-Lactate + NAD <=> NADH + Pyruvate + H+  (cytosol)
   Genes: smu:SMU_1115 or stj:SALIVA_0655 or stc:str1280

24. ATP:alpha-D-glucose 6-phosphotransferase (rxn38359_c), EC 2.7.1.1, 2.7.1.2
   ATP + ALPHA-D-GLUCOSE <=> ADP + H+ + 6-O-phosphonato-alpha-D-glucopyranose  (cytosol)
   Genes: strs:SSAL8618_04185 or lam:LA2_04665 or lcr:LCRIS_00900 or myl:C3E77_01360

25. Phosphoglucomutase (rxn33867_c), EC 5.4.2.2, 5.4.2.5
   Glucose-1-phosphate <=> D-glucose-6-phosphate  (cytosol)
   Genes: salx:SALLE_v1c03860 or stj:SALIVA_1246

26. Aldose 1-epimerase (rxn34185_c), EC 5.1.3.3
   D-Glucose <=> beta-D-Glucose  (cytosol)
   Genes: sif:Sinf_0937 or ssv:SSU98_0443

27. Enzyme N6-(Dihydrolipoyl)Lysine:Nad+ Oxidoreductase; Dihydrolipoyl Dehydrogenase (rxn31329_c), EC 1.8.1.4
   Dihydrolipoamide-E + NAD <=> Enzyme N6-(lipoyl)lysine + NADH + H+  (cytosol)
   Genes: strs:SSAL8618_03795 or strs:SSAL8618_05325